AGORA 1.03 Salmonella enterica enterica sv Typhimurium LT2: Glutamate metabolism
Organism: Salmonella enterica enterica sv Typhimurium LT2
11 reactions and 13 genes.

reaction | equation | compartment | EC | gene rule | PMID
glutamate racemase | D-Glutamate ⇌ L-glutamate(1-) | cytosol | 5.1.1.3 | 946034.3.peg.1695 | -
4-aminobutyrate transaminase | 4-Aminobutanoate + 2-Oxoglutarate ⇌ L-glutamate(1-) + Succinic semialdehyde | cytosol | - | 99287.1.peg.2694 | -
L-Alanine Transaminase | 2-Oxoglutarate + L-alanine ⇌ L-glutamate(1-) + pyruvate | cytosol | 2.6.1.2 | 99287.1.peg.2254 | -
Glutamine Synthetase | ATP + L-glutamate(1-) + Ammonium → ADP + L-glutamine + proton + hydrogenphosphate | cytosol | 6.3.1.2 | 99287.1.peg.3860 | -
glutaminase | L-glutamine + Water → L-glutamate(1-) + Ammonium | cytosol | 1.4.1.13, 1.4.7.1, 3.5.1.2 | 99287.1.peg.1475 | -
glutamate dehydrogenase (NAD) | L-glutamate(1-) + Water + Nicotinamide adenine dinucleotide → 2-Oxoglutarate + proton + Nicotinamide adenine dinucleotide - reduced + Ammonium | cytosol | 1.4.1.2, 1.4.1.3, 1.4.1.4 | 946034.3.peg.2914 | -
glutamate dehydrogenase (NADP) | L-glutamate(1-) + Water + Nicotinamide adenine dinucleotide phosphate ⇌ 2-Oxoglutarate + proton + Nicotinamide adenine dinucleotide phosphate - reduced + Ammonium | cytosol | 1.4.1.13, 1.4.1.3, 1.4.1.4 | 99287.1.peg.1257 or 946034.3.peg.2914 | -
L-Glutamate:NADP+ oxidoreductase (transaminating) | 2 L-glutamate(1-) + Nicotinamide adenine dinucleotide phosphate ⇌ 2-Oxoglutarate + L-glutamine + proton + Nicotinamide adenine dinucleotide phosphate - reduced | cytosol | - | 99287.1.peg.2395 and 99287.1.peg.3216 and 99287.1.peg.3217 | -
glutamate synthase (NADPH) | 2-Oxoglutarate + L-glutamine + proton + Nicotinamide adenine dinucleotide phosphate - reduced → 2 L-glutamate(1-) + Nicotinamide adenine dinucleotide phosphate | cytosol | 1.4.1.13 | (99287.1.peg.3217 and 99287.1.peg.3216) or 946034.3.peg.4159 or 946034.3.peg.4160 | -
1-pyrroline-5-carboxylate dehydrogenase | 1-Pyrroline-5-carboxylate + 2 Water + Nicotinamide adenine dinucleotide → L-glutamate(1-) + proton + Nicotinamide adenine dinucleotide - reduced | cytosol | 1.2.1.88, 1.5.1.12 | 99287.1.peg.4533 | -
1-pyrroline-5-carboxylate dehydrogenase | L-Glutamate 5-semialdehyde + Water + Nicotinamide adenine dinucleotide → L-glutamate(1-) + 2 proton + Nicotinamide adenine dinucleotide - reduced | cytosol | 1.2.1.88, 1.5.1.12 | 99287.1.peg.4533 | -

Genes: 99287.1.peg.2694, 99287.1.peg.2254, 99287.1.peg.3860, 946034.3.peg.2914, 99287.1.peg.1257, 99287.1.peg.1475, 99287.1.peg.2395, 99287.1.peg.3216, 99287.1.peg.3217, 946034.3.peg.1695, 946034.3.peg.4159, 946034.3.peg.4160, 99287.1.peg.4533